One subsystem of Carnobacterium_maltaromaticum_A40_bc84_testmultiplegenomes (TheMEMOLab/SalmonMicrobialGenomeAtlas_SMGA), a genome-scale metabolic model of Carnobacterium maltaromaticum: 15 reactions and 36 genes.
The model file names no subsystems; reactions are grouped by the subsystem or pathway that their identifiers have in BiGG, VMH, KEGG or MetaCyc, so a group may be only a fragment of its pathway.

- H2O + L-Arginine -> Ammonium + L-Citrulline in the cytosol. L Arginine iminohydrolase (EC 3.5.3.6), encoded by Carnobacterium_maltaromaticum_A40_bc84__testmultiplegenomes.RAST.CDS.325.
- H2O + Naccitr_L <-> Acetate + L-Citrulline in the cytosol. N acetyl L citrulline amidohydrolase (EC 3.5.1.16), encoded by Carnobacterium_maltaromaticum_A40_bc84__testmultiplegenomes.RAST.CDS.3203 or Carnobacterium_maltaromaticum_A40_bc84__testmultiplegenomes.RAST.CDS.1258 or Carnobacterium_maltaromaticum_A40_bc84__testmultiplegenomes.RAST.CDS.549.
- H2O + N2-Acetyl-L-ornithine <-> Acetate + Ornithine in the cytosol. N2 Acetyl L ornithine amidohydrolase (EC 3.5.1.14, 3.5.1.16), encoded by Carnobacterium_maltaromaticum_A40_bc84__testmultiplegenomes.RAST.CDS.1258 or Carnobacterium_maltaromaticum_A40_bc84__testmultiplegenomes.RAST.CDS.549 or Carnobacterium_maltaromaticum_A40_bc84__testmultiplegenomes.RAST.CDS.3203.
- Carbamoyl phosphate + Ornithine -> Phosphate + H+ + L-Citrulline in the cytosol. Carbamoyl phosphate L ornithine carbamoyltransferase (EC 2.1.3.3), encoded by Carnobacterium_maltaromaticum_A40_bc84__testmultiplegenomes.RAST.CDS.1791 or Carnobacterium_maltaromaticum_A40_bc84__testmultiplegenomes.RAST.CDS.326.
- L-Glutamate + N2-Acetyl-L-ornithine <-> N-Acetyl-L-glutamate + Ornithine in the cytosol. N2 Acetyl L ornithine L glutamate N acetyltransferase (EC 2.3.1.35), encoded by Carnobacterium_maltaromaticum_A40_bc84__testmultiplegenomes.RAST.CDS.1787 or Carnobacterium_maltaromaticum_A40_bc84__testmultiplegenomes.RAST.CDS.1786.
- ATP + N-Acetyl-L-glutamate <-> ADP + N-Acetyl-L-glutamyl 5-phosphate in the cytosol. ATP N acetyl L glutamate 5 phosphotransferase (EC 2.7.2.8), encoded by Carnobacterium_maltaromaticum_A40_bc84__testmultiplegenomes.RAST.CDS.1788.
- H+ + Nicotinamide adenine dinucleotide phosphate - reduced + N-Acetyl-L-glutamyl 5-phosphate -> Phosphate + Nicotinamide adenine dinucleotide phosphate + N-Acetyl-L-glutamate 5-semialdehyde in the cytosol. N acetyl L glutamate 5 semialdehyde NADP plus 5 oxidoreductase phosphrylating (EC 1.2.1.38), encoded by Carnobacterium_maltaromaticum_A40_bc84__testmultiplegenomes.RAST.CDS.1785.
- 2-Oxoglutarate + N2-Acetyl-L-ornithine <-> L-Glutamate + N-Acetyl-L-glutamate 5-semialdehyde in the cytosol. N2 Acetyl L ornithine 2 oxoglutarate aminotransferase (EC 2.6.1.11), encoded by Carnobacterium_maltaromaticum_A40_bc84__testmultiplegenomes.RAST.CDS.1790 or Carnobacterium_maltaromaticum_A40_bc84__testmultiplegenomes.RAST.CDS.1789.
- ATP + L-Glutamate -> ADP + L-Glutamate 5-phosphate in the cytosol. ATP L glutamate 5 phosphotransferase (EC 2.7.2.11), encoded by Carnobacterium_maltaromaticum_A40_bc84__testmultiplegenomes.RAST.CDS.3339.
- H+ + Nicotinamide adenine dinucleotide phosphate - reduced + L-Glutamate 5-phosphate -> Phosphate + Nicotinamide adenine dinucleotide phosphate + L-Glutamate 5-semialdehyde in the cytosol. L glutamate 5 semialdehyde NADP plus 5 oxidoreductase phosphorylating (EC 1.2.1.41), encoded by Carnobacterium_maltaromaticum_A40_bc84__testmultiplegenomes.RAST.CDS.3340 or Carnobacterium_maltaromaticum_A40_bc84__testmultiplegenomes.RAST.CDS.3341.
- L-Glutamate 5-semialdehyde -> H2O + H+ + 1-Pyrroline-5-carboxylate in the cytosol. R03314, encoded by unknown gene.
- Nicotinamide adenine dinucleotide + L-Proline <-> 2 H+ + Nicotinamide adenine dinucleotide - reduced + 1-Pyrroline-5-carboxylate in the cytosol. L Proline NAD plus 5 oxidoreductase (EC 1.5.1.2), encoded by Carnobacterium_maltaromaticum_A40_bc84__testmultiplegenomes.RAST.CDS.1604 or Carnobacterium_maltaromaticum_A40_bc84__testmultiplegenomes.RAST.CDS.3829.
- Nicotinamide adenine dinucleotide phosphate + L-Proline <-> 2 H+ + Nicotinamide adenine dinucleotide phosphate - reduced + 1-Pyrroline-5-carboxylate in the cytosol. L Proline NADP plus 5 oxidoreductase (EC 1.5.1.2), encoded by Carnobacterium_maltaromaticum_A40_bc84__testmultiplegenomes.RAST.CDS.3829 or Carnobacterium_maltaromaticum_A40_bc84__testmultiplegenomes.RAST.CDS.1604.
- Acetyl-CoA + L-Glutamate -> H+ + Coenzyme A + N-Acetyl-L-glutamate in the cytosol. acetyl CoA L glutamate N acetyltransferase (EC 2.3.1.1), encoded by (Carnobacterium_maltaromaticum_A40_bc84__testmultiplegenomes.RAST.CDS.1787 or Carnobacterium_maltaromaticum_A40_bc84__testmultiplegenomes.RAST.CDS.1786) or (Carnobacterium_maltaromaticum_A40_bc84__testmultiplegenomes.RAST.CDS.365 or Carnobacterium_maltaromaticum_A40_bc84__testmultiplegenomes.RAST.CDS.1158 or Carnobacterium_maltaromaticum_A40_bc84__testmultiplegenomes.RAST.CDS.677 or Carnobacterium_maltaromaticum_A40_bc84__testmultiplegenomes.RAST.CDS.3234 or Carnobacterium_maltaromaticum_A40_bc84__testmultiplegenomes.RAST.CDS.678 or Carnobacterium_maltaromaticum_A40_bc84__testmultiplegenomes.RAST.CDS.1635 or Carnobacterium_maltaromaticum_A40_bc84__testmultiplegenomes.RAST.CDS.69 or Carnobacterium_maltaromaticum_A40_bc84__testmultiplegenomes.RAST.CDS.2464 or Carnobacterium_maltaromaticum_A40_bc84__testmultiplegenomes.RAST.CDS.1041 or Carnobacterium_maltaromaticum_A40_bc84__testmultiplegenomes.RAST.CDS.841 or Carnobacterium_maltaromaticum_A40_bc84__testmultiplegenomes.RAST.CDS.4178 or Carnobacterium_maltaromaticum_A40_bc84__testmultiplegenomes.RAST.CDS.1208 or Carnobacterium_maltaromaticum_A40_bc84__testmultiplegenomes.RAST.CDS.3279 or Carnobacterium_maltaromaticum_A40_bc84__testmultiplegenomes.RAST.CDS.1818 or Carnobacterium_maltaromaticum_A40_bc84__testmultiplegenomes.RAST.CDS.1781 or Carnobacterium_maltaromaticum_A40_bc84__testmultiplegenomes.RAST.CDS.1438).
- H2O + H+ + Creatinine <-> Ammonium + methhydntn in the cytosol. Creatinine iminohydrolase (EC 3.5.4.1, 3.5.4.21), encoded by Carnobacterium_maltaromaticum_A40_bc84__testmultiplegenomes.RAST.CDS.2172 or Carnobacterium_maltaromaticum_A40_bc84__testmultiplegenomes.RAST.CDS.554 or Carnobacterium_maltaromaticum_A40_bc84__testmultiplegenomes.RAST.CDS.1651.

Subsystem: Arginine and proline metabolism